One subsystem of Unconfirmed_Organism:___SEED_model (rprops/Ramlibacter--CW), a genome-scale metabolic model of an organism or community that the file does not name: 7 reactions and 12 genes.
The model file names no subsystems; reactions are grouped by the subsystem or pathway that their identifiers have in BiGG, VMH, KEGG or MetaCyc, so a group may be only a fragment of its pathway.

1. myo-Inositol:NAD+ 2-oxidoreductase, EC 1.1.1.18
   NAD + L-Inositol ⇌ NADH + H+ + 2-Inosose  (cytosol_0)
   Genes: Ga0182881_101329 or Ga0182881_101315 or Ga0182881_113057

2. dTTP:alpha-D-glucose-1-phosphate thymidylyltransferase, EC 2.7.7.24
   Glucose-1-phosphate + TTP ⇌ PPi + dTDPglucose  (cytosol_0)
   Genes: Ga0182881_106585 or Ga0182881_101124 or Ga0182881_106584

3. dTDPglucose 4,6-hydro-lyase, EC 4.2.1.46
   dTDPglucose → H2O + dTDP-4-oxo-6-deoxy-D-glucose  (cytosol_0)
   Genes: Ga0182881_101122

4. dTDP-4-dehydro-6-deoxy-D-glucose 3,5-epimerase, EC 5.1.3.13
   dTDP-4-oxo-6-deoxy-D-glucose ⇌ dTDP-4-oxo-L-rhamnose  (cytosol_0)
   Genes: Ga0182881_101123 or Ga0182881_111139

5. dTDP-6-deoxy-L-mannose:NADP+ 4-oxidoreductase, EC 1.1.1.133
   NADP + dTDP-rhamnose ⇌ NADPH + H+ + dTDP-4-oxo-L-rhamnose  (cytosol_0)
   Genes: Ga0182881_111144 or Ga0182881_111144

6. ATP:streptomycin 6-phosphotransferase, EC 2.7.1.72
   ATP + Streptomycin ⇌ ADP + Streptomycin 6-phosphate  (cytosol_0)
   Genes: Ga0182881_10482

7. ATP:D-glucose 6-phosphotransferase, EC 2.7.1.1, 2.7.1.2
   ATP + D-Glucose ⇌ ADP + H+ + D-glucose-6-phosphate  (cytosol_0)
   Genes: Ga0182881_106674

Genes: Ga0182881_101123, Ga0182881_111139, Ga0182881_101122, Ga0182881_101329, Ga0182881_101315, Ga0182881_113057, Ga0182881_106585, Ga0182881_101124, Ga0182881_106584, Ga0182881_10482, Ga0182881_106674, Ga0182881_111144

Subsystem: Streptomycin biosynthesis